One subsystem of Path2Models BMID000000140403, a genome-scale metabolic model of Clostridium sp. BNL1100: 1 reaction and 4 genes.
The model assigns no subsystems; reactions are grouped by the KEGG pathway of their KEGG reaction, so a group may be only a fragment of its pathway. Arrows are two-way because the pipeline did not curate directions.

1. beta-D-Glucosyl-2-coumarinate glucohydrolase, EC 3.2.1.21
   H2O + cis-beta-D-glucosyl-2-hydroxycinnamate ⇌ cis-2-coumarate + D-glucopyranose  (intracellular)
   Genes: Clo1100_0214 or Clo1100_0765 or Clo1100_2937 or Clo1100_4009

Subsystem: Phenylpropanoid biosynthesis